Cardiolipin Biosynthesis CL(20:5(5Z,8Z,11Z,14Z,17Z)/22:6(4Z,7Z,10Z,13Z,16Z,19Z)/14:0/20:5(5Z,8Z,11Z,14Z,17Z)) (SMP0343978)

Organism: Mus musculus
Category: Metabolite Pathway / Metabolic

Description
Cardiolipin (CL) is an important component of the inner mitochondrial membrane where it constitutes about 20% of the total lipid composition. It is essential for the optimal function of numerous enzymes that are involved in mitochondrial energy metabolism (Wikipedia). Cardiolipin biosynthesis occurs mainly in the mitochondria, but there also exists an alternative synthesis route for CDP-diacylglycerol that takes place in the endoplasmic reticulum. This second route may supplement this pathway. All membrane-localized enzymes are coloured dark green in the image. First, dihydroxyacetone phosphate (or glycerone phosphate) from glycolysis is used by the cytosolic enzyme glycerol-3-phosphate dehydrogenase [NAD(+)] to synthesize sn-glycerol 3-phosphate. Second, the mitochondrial outer membrane enzyme glycerol-3-phosphate acyltransferase esterifies an acyl-group to the sn-1 position of sn-glycerol 3-phosphate to form 1-acyl-sn-glycerol 3-phosphate (lysophosphatidic acid or LPA). Third, the enzyme 1-acyl-sn-glycerol-3-phosphate acyltransferase converts LPA into phosphatidic acid (PA or 1,2-diacyl-sn-glycerol 3-phosphate) by esterifying an acyl-group to the sn-2 position of the glycerol backbone. PA is then transferred to the inner mitochondrial membrane to continue cardiolipin synthesis. Fourth, magnesium-dependent phosphatidate cytidylyltransferase catalyzes the conversion of PA into CDP-diacylglycerol. Fifth, CDP-diacylglycerol--glycerol-3-phosphate 3-phosphatidyltransferase synthesizes phosphatidylglycerophosphate (PGP). Sixth, phosphatidylglycerophosphatase and protein-tyrosine phosphatase dephosphorylates PGP to form phosphatidylglycerol (PG). Last, cardiolipin synthase catalyzes the synthesis of cardiolipin by transferring a phosphatidyl group from a second CDP-diacylglycerol to PG. It requires a divalent metal cation cofactor.

Proteins
Glycerol-3-phosphate dehydrogenase [NAD(+)], cytoplasmic (Gpd1, P13707); Glycerol-3-phosphate dehydrogenase [NAD(+)], cytoplasmic (Gpd1, Q5DTS5); 1-Acyl-sn-glycerol-3-phosphate acyltransferase epsilon (Agpat5, Q9D1E8); 1-acyl-sn-glycerol-3-phosphate acyltransferase epsilon (Agpat5, Q8CGN6); Phosphatidate cytidylyltransferase 2 (Cds2, Q99L43); Phosphatidate cytidylyltransferase 2 (Cds2, Q6NSU1); CDP-diacylglycerol--glycerol-3-phosphate 3-phosphatidyltransferase, mitochondrial (Pgs1, Q8BHF7); CDP-diacylglycerol--glycerol-3-phosphate 3-phosphatidyltransferase, mitochondrial (Pgs1, Q8R4R7); Phosphatidylglycerophosphatase and protein-tyrosine phosphatase 1 (Ptpmt1, Q66GT5); Phosphatidylglycerophosphatase and protein-tyrosine phosphatase 1 (Ptpmt1, Q9D622); Glycerol-3-phosphate acyltransferase; Cardiolipin synthase

Genes in the diagram
Gpam, Crls1

Metabolites
CDP-DG(14:0/20:5(5Z,8Z,11Z,14Z,17Z)); Coenzyme A; Cytidine monophosphate; Cytidine triphosphate; Dihydroxyacetone phosphate; Docosahexaenoyl-CoA; Eicosapentaenoyl-CoA; Glycerol 3-phosphate; Hydrogen Ion; LysoPA(20:5(5Z,8Z,11Z,14Z,17Z)/0:0); NAD; NADH; PA(20:5(5Z,8Z,11Z,14Z,17Z)/22:6(4Z,7Z,10Z,13Z,16Z,19Z)); PG(16:0/16:0); Phosphate; Pyrophosphate; Water

Reactions among these elements
1. Dihydroxyacetone phosphate + NADH => Glycerol 3-phosphate + NAD; enzyme: Glycerol-3-phosphate dehydrogenase [NAD(+)], cytoplasmic (Gpd1)
2. Eicosapentaenoyl-CoA + Glycerol 3-phosphate => Coenzyme A + LysoPA(20:5(5Z,8Z,11Z,14Z,17Z)/0:0); enzyme: Glycerol-3-phosphate acyltransferase (Gpam)
3. LysoPA(20:5(5Z,8Z,11Z,14Z,17Z)/0:0) + Docosahexaenoyl-CoA => Coenzyme A + PA(20:5(5Z,8Z,11Z,14Z,17Z)/22:6(4Z,7Z,10Z,13Z,16Z,19Z)); enzyme: 1-Acyl-sn-glycerol-3-phosphate acyltransferase epsilon

References
PMID 3027100, PMID 3755721, PMID 3015943, PMID 1721057, PMID 16682971, PMID 16141072